# Cardiolipin Biosynthesis CL(10:0/10:0/25:0/25:1(9Z)) (SMP0002931, PW003729)

Organism: Saccharomyces cerevisiae
Category: Metabolite Pathway / Metabolic

## Description
The biosynthesis of cardiolipin (CL) begins in the endoplasmic reticulum. Glycerone phosphate interacts with an NADPH resulting in the release of NADP and glycerol 3-phosphate. Glycerol 3-phosphate reacts with glycerol-3-phosphate O-acyltransferase resulting in the release of 1-acyl-sn-glycerol 3-phosphate (lysophosphatidic acid or LysoPA). The resulting compound reacts with an acyl-CoA via lysophosphatidate acyltransferase, resulting in the release of a phosphatidic acid (PA or 1,2-diacyl-sn-glycerol 3-phosphate). Phosphatidic acid is transported to the mitochondrial outer membrane. Once in, it gets transported into the mitochondrial inner membrane. The phosphatidic acid reacts with cytidine triphosphate through a phosphatidate cytidyltransferase resulting in the release of a CDP-diacylglycerol (CDP-DG). The resulting compound reacts with a glycerol 3-phosphate through a CDP-diacylglycerol-glycerol-3-phosphate 3-phosphatidyltransferase resulting in the release of cytidine monophosphate and phosphatidylglycerophosphate (PGP). PGP reacts with phosphatidylglycerophosphatase GEP4 resulting in the release of phosphatidylglycerol (PG). PG reacts with a CDP-DG through a cardiolipin synthase resulting in the release of CL and cytidine monophosphate. Cardiolipin remodelling begins with the removal of an acyl chain to form 1-monolysocardiolipin (1-MLCL) via the lipase Cld1p. This is followed by the enzyme Taz1p transferring an acyl chain from a phospholipid (e.g. phosphatidylcholine) to reform cardiolipin.

## Proteins
Glycerol-3-phosphate O-acyltransferase 2 (GPT2, P36148); Glycerol-3-phosphate O-acyltransferase 1 (SCT1, P32784); acyl-CoA:lyso-phospholipid acyltransferase (ALE1, Q08548); Probable 1-acyl-sn-glycerol-3-phosphate acyltransferase (SLC1, P33333); Lipase 4 (TGL4, P36165); Lysophosphatidic acid:oleoyl-CoA acyltransferase 1 (LOA1, Q06508); Lipase 5 (TGL5, Q12043); CDP-diacylglycerol--glycerol-3-phosphate 3-phosphatidyltransferase (PGS1, P25578); Phosphatidate cytidylyltransferase, mitochondrial (TAM41, P53230); Phosphatidylglycerophosphatase GEP4, mitochondrial (GEP4, P38812); Protein UPS1, mitochondrial (UPS1, Q05776); Mitochondrial distribution and morphology protein 34 (MDM34, P53083); Phosphatidate cytidylyltransferase (CDS1, P38221); Mitochondrial distribution and morphology protein 35 (MDM35, O60200); Maintenance of mitochondrial morphology protein 1 (MMM1, P41800); Mitochondrial distribution and morphology protein 10 (MDM10, P18409); Mitochondrial distribution and morphology protein 12 (MDM12, Q92328); Cardiolipin synthase (CMP-forming) (CRD1, Q07560); lipase Cldp1 (CENPK1137D_3078, N1P9W4); transacylase Taz1p (CENPK1137D_1833, N1NWI7)

## Metabolites
(2E)-Hexadecenoyl-CoA; 1-MLCL(0:0/10:0/10:0/25:0); 1-palmitoylglycerol 3-phosphate; 2-MLCL(10:0/10:0/25:0/0:0); CDP-DG(10:0/10:0); CDP-DG(25:0/25:1(9Z)); CL(10:0/10:0/25:0/25:1(9Z)); Coenzyme A; Cytidine monophosphate; Cytidine triphosphate; Glycerol 3-phosphate; Glycerone phosphate; Hydrogen Ion; NADP; NADPH; PA(10:0/10:0); PG(10:0/10:0); PGP(10:0/10:0); Palmityl-CoA; Phosphate; Pyrophosphate; Water

## Reactions and transport
1. Hydrogen Ion + Glycerone phosphate + NADPH => NADP + Glycerol 3-phosphate
2. (2E)-Hexadecenoyl-CoA + Glycerol 3-phosphate => Coenzyme A + 1-palmitoylglycerol 3-phosphate; enzyme: Glycerol-3-phosphate O-acyltransferase (GPT2, SCT1)
3. Palmityl-CoA + 1-palmitoylglycerol 3-phosphate => Coenzyme A + PA(10:0/10:0); enzyme: oleoyl-CoA: lysophosphatidate acyltransferase (LOA1, ALE1, TGL4, SLC1, TGL5)
4. Transport: PA(10:0/10:0) [Mitochondrial Outer Membrane] => PA(10:0/10:0) [Inner Membrane]; transporter: Ups1/Mdm35p heterodimer (UPS1, MDM35)
5. Transport: PA(10:0/10:0) [Endoplasmic Reticulum] => PA(10:0/10:0) [Mitochondrial Outer Membrane]; transporter: ERMES COMPLEX (MMM1, MDM12, MDM10, MDM34)
6. Cytidine triphosphate + Hydrogen Ion + PA(10:0/10:0) => CDP-DG(10:0/10:0) + Pyrophosphate; enzyme: Phosphatidate cytidylyltransferase (CDS1, TAM41); EC 2.7.7.41
7. CDP-DG(10:0/10:0) + Glycerol 3-phosphate => Cytidine monophosphate + PGP(10:0/10:0) + Hydrogen Ion; enzyme: CDP-diacylglycerol--glycerol-3-phosphate 3-phosphatidyltransferase (PGS1); EC 2.7.8.5
8. PGP(10:0/10:0) + Water => PG(10:0/10:0) + Phosphate; enzyme: Phosphatidylglycerophosphatase GEP4, mitochondrial (GEP4); EC 3.1.3.27
9. PG(10:0/10:0) + CDP-DG(25:0/25:1(9Z)) => Cytidine monophosphate + Hydrogen Ion + CL(10:0/10:0/25:0/25:1(9Z)); enzyme: Cardiolipin synthase (CMP-forming) (CRD1); EC 2.7.8.41
10. CL(10:0/10:0/25:0/25:1(9Z)) => CL(10:0/10:0/25:0/25:1(9Z)) (the change is not specified)
11. CL(10:0/10:0/25:0/25:1(9Z)) => 1-MLCL(0:0/10:0/10:0/25:0); enzyme: lipase Cldp1 (CENPK1137D_3078)
12. 1-MLCL(0:0/10:0/10:0/25:0) => 2-MLCL(10:0/10:0/25:0/0:0)
13. 2-MLCL(10:0/10:0/25:0/0:0) => 2-MLCL(10:0/10:0/25:0/0:0) (the change is not specified)
14. 2-MLCL(10:0/10:0/25:0/0:0) => CL(10:0/10:0/25:0/25:1(9Z)); enzyme: transacylase Taz1p (CENPK1137D_1833)

## References
PMID 8196651, PMID 7961476, PMID 15210723, PMID 7476212, PMID 8789261, PMID 9169874, PMID 11544256, PMID 8196765, PMID 24374639, PMID 7608137, PMID 1332308, PMID 8972579, PMID 8203164